Reactions with no subsystem in an organism or community that the file does not name (part 2 of 5)
Subsystem of model_updatedBiggDatabase (BioSystemsUM/bit-analysis), a genome-scale metabolic model of an organism or community that the file does not name. It holds 655 reactions and 480 genes.

- h c H+ + nadph c Nicotinamide adenine dinucleotide phosphate - reduced + 3ocmrs7eACP c 3-oxo-cis-myristol-7-eoyl-[acyl-carrier protein] => 3hcmrs7eACP c (R)-3-hydroxy-cis-myristol-7-eoyl-[acyl-carrier protein] + nadp c Nicotinamide adenine dinucleotide phosphate in the cytosol. 3ocmrs7eACP c+h c+nadph c→3hcmrs7eACP c+nadp c (EC 1.1.1.100), encoded by NP_216962 or NP_216407 or NP_216660 or NP_215679 or YP_177665 or NP_216535 or NP_216808 or NP_218440 or NP_217818 or NP_217097 or NP_218265 or YP_177938 or NP_217226 or NP_215599 or NP_215662 or NP_215938 or NP_215455 or NP_215955 or NP_218041.
- h c H+ + nadph c Nicotinamide adenine dinucleotide phosphate - reduced + succoa c Succinyl-CoA <=> sucsal c Succinic semialdehyde + nadp c Nicotinamide adenine dinucleotide phosphate + coa c Coenzyme A in the cytosol. h c+nadph c+succoa c⇌coa c+nadp c+sucsal c (EC 1.2.1.76), encoded by NP_217224 or NP_217947 or YP_177979 or NP_217554 or NP_218275 or NP_217896 or NP_216897 or NP_216437.
- ppa c Propionate (n-C3:0) + atp c ATP C10H12N5O13P3 + coa c Coenzyme A => amp c AMP C10H12N5O7P + ppi c Diphosphate + ppcoa c Propanoyl-CoA in the cytosol. atp c+coa c+ppa c→amp c+ppcoa c+ppi c (EC 6.2.1.17), encoded by NP_214546 or NP_216312 or NP_215259 or NP_214592 or NP_218352 or NP_216662 or NP_218150.
- accoa c Acetyl-CoA + ppcoa c Propanoyl-CoA <=> 3optcoa c 3-Ocopentanoyl-CoA + coa c Coenzyme A in the cytosol. accoa c+ppcoa c⇌coa c+3optcoa c, encoded by NP_215200 or NP_216736 or NP_218141 or YP_177985 or NP_214930 or NP_215087.
- 3optcoa c 3-Ocopentanoyl-CoA + h c H+ + nadh c Nicotinamide adenine dinucleotide - reduced <=> nad c Nicotinamide adenine dinucleotide + 3hptcoa c 3-Hydroxypentoyl-CoA in the cytosol. h c+nadh c+3optcoa c⇌nad c+3hptcoa c, encoded by NP_216026 or NP_215161.
- dhlpro c Dihydrolipolprotein H2S2X + nad c Nicotinamide adenine dinucleotide => h c H+ + nadh c Nicotinamide adenine dinucleotide - reduced + lpro c Lipoylprotein S2X in the cytosol. nad c+dhlpro c→h c+nadh c+lpro c (EC 1.8.1.4), encoded by NP_214563 or NP_216830 or NP_217324 or NP_215383 or NP_216337.
- ocACP c Octanoyl-ACP (n-C8:0ACP) + h c H+ => ACP c Acyl carrier protein + octapb c Octanoate (protein bound) in the cytosol. h c+ocACP c→ACP c+octapb c, encoded by NP_216209.
- ACP c Acyl carrier protein + malcoa c Malonyl CoA C24H33N7O19P3S <=> malACP c Malonyl-[acyl-carrier protein] + coa c Coenzyme A in the cytosol. ACP c+malcoa c⇌coa c+malACP c (EC 2.3.1.86, 2.3.1.85, 2.3.1.39), encoded by NP_215331.
- pi c Phosphate + accoa c Acetyl-CoA <=> actp c Acetyl phosphate + coa c Coenzyme A in the cytosol. accoa c+pi c⇌actp c+coa c (EC 2.3.1.8), encoded by NP_217608.
- ac c Acetate + atp c ATP C10H12N5O13P3 <=> adp c ADP C10H12N5O10P2 + actp c Acetyl phosphate in the cytosol. ac c+atp c⇌actp c+adp c (EC 2.7.2.1, 2.7.2.15), encoded by NP_215963.
- accoa c Acetyl-CoA + btcoa c Butanoyl-CoA <=> 3ohcoa c 3-Oxohexanoyl-CoA + coa c Coenzyme A in the cytosol. accoa c+btcoa c⇌3ohcoa c+coa c (EC 2.3.1.9, 2.3.1.16), encoded by NP_215200 or NP_216736 or NP_218141 or YP_177985 or NP_214930 or NP_215087.
- h c H+ + nadh c Nicotinamide adenine dinucleotide - reduced + 3ohcoa c 3-Oxohexanoyl-CoA <=> 3hhcoa c (S)-3-Hydroxyhexanoyl-CoA + nad c Nicotinamide adenine dinucleotide in the cytosol. 3ohcoa c+h c+nadh c⇌3hhcoa c+nad c (EC 1.1.1.211, 1.1.1.35), encoded by NP_216026 or NP_215161.
- 3hhcoa c (S)-3-Hydroxyhexanoyl-CoA <=> hx2coa c Trans-Hex-2-enoyl-CoA + h2o c H2O H2O in the cytosol. 3hhcoa c⇌h2o c+hx2coa c (EC 4.2.1.17, 4.2.1.74), encoded by YP_177661 or NP_214701 or NP_215390 or NP_217983 or NP_218010 or NP_217736 or YP_177800 or NP_215197 or NP_216190 or NP_214607 or YP_177941 or NP_216115 or YP_177758 or NP_215530 or NP_216527.
- e3mmal c D-erythro-3-Methylmalate + nad c Nicotinamide adenine dinucleotide => nadh c Nicotinamide adenine dinucleotide - reduced + co2 c CO2 CO2 + 2obut c 2-Oxobutanoate in the cytosol. nad c+e3mmal c→2obut c+co2 c+nadh c, encoded by NP_217139.
- h c H+ + 2obut c 2-Oxobutanoate + pyr c Pyruvate => co2 c CO2 CO2 + 2ahbut c (S)-2-Aceto-2-hydroxybutanoate in the cytosol. 2obut c+h c+pyr c→2ahbut c+co2 c (EC 2.2.1.6), encoded by NP_215011 and NP_217017 and YP_177814 and YP_177994 and NP_217740.
- 2ahbut c (S)-2-Aceto-2-hydroxybutanoate => 3hmop c (R)-3-Hydroxy-3-methyl-2-oxopentanoate in the cytosol. 2ahbut c→3hmop c, encoded by NP_216130.
- h c H+ + nadph c Nicotinamide adenine dinucleotide phosphate - reduced + 3hmop c (R)-3-Hydroxy-3-methyl-2-oxopentanoate => 23dhmp c (R)-2,3-Dihydroxy-3-methylpentanoate + nadp c Nicotinamide adenine dinucleotide phosphate in the cytosol. h c+nadph c+3hmop c→23dhmp c+nadp c, encoded by NP_216130.
- h c H+ + nadph c Nicotinamide adenine dinucleotide phosphate - reduced + 2ahbut c (S)-2-Aceto-2-hydroxybutanoate <=> 23dhmp c (R)-2,3-Dihydroxy-3-methylpentanoate + nadp c Nicotinamide adenine dinucleotide phosphate in the cytosol. 2ahbut c+h c+nadph c⇌23dhmp c+nadp c (EC 1.1.1.86), encoded by NP_216130.
- 23dhmp c (R)-2,3-Dihydroxy-3-methylpentanoate => 3mop c (S)-3-Methyl-2-oxopentanoate + h2o c H2O H2O in the cytosol. 23dhmp c→3mop c+h2o c (EC 4.2.1.9), encoded by NP_214943.
- akg c 2-Oxoglutarate + ile L c L-Isoleucine <=> glu L c L-Glutamate + 3mop c (S)-3-Methyl-2-oxopentanoate in the cytosol. akg c+ile L c⇌3mop c+glu L c (EC 2.6.1.42), encoded by NP_215451.
- akg c 2-Oxoglutarate + acorn c N2-Acetyl-L-ornithine <=> glu L c L-Glutamate + acg5sa c N-Acetyl-L-glutamate 5-semialdehyde in the cytosol. acorn c+akg c⇌acg5sa c+glu L c (EC 2.6.1.11), encoded by NP_216600 or NP_216446 or NP_218088 or NP_217917 or NP_217894.
- h c H+ + glu L c L-Glutamate => 4abut c 4-Aminobutanoate + co2 c CO2 CO2 in the cytosol. glu L c+h c→4abut c+co2 c (EC 4.1.1.15), encoded by NP_214620.
- 4abut c 4-Aminobutanoate + akg c 2-Oxoglutarate => sucsal c Succinic semialdehyde + glu L c L-Glutamate in the cytosol. 4abut c+akg c→glu L c+sucsal c (EC 2.6.1.19), encoded by NP_216600 or NP_216446 or NP_218088 or NP_217917 or NP_217894.
- trnaglu c TRNA (Glu) + glu L c L-Glutamate + atp c ATP C10H12N5O13P3 => amp c AMP C10H12N5O7P + ppi c Diphosphate + glutrna c L-Glutamyl-tRNA(Glu) in the cytosol. atp c+glu L c+trnaglu c→amp c+glutrna c+ppi c (EC 6.1.1.17, 6.1.1.24), encoded by NP_216545.
- h c H+ + nadph c Nicotinamide adenine dinucleotide phosphate - reduced + glutrna c L-Glutamyl-tRNA(Glu) => trnaglu c TRNA (Glu) + nadp c Nicotinamide adenine dinucleotide phosphate + glu1sa c L-Glutamate 1-semialdehyde in the cytosol. glutrna c+h c+nadph c→glu1sa c+nadp c+trnaglu c (EC 1.2.1.70), encoded by NP_216916.
- glu1sa c L-Glutamate 1-semialdehyde <=> 5aop c 5-Amino-4-oxopentanoate in the cytosol. glu1sa c⇌5aop c (EC 5.4.3.8), encoded by NP_216446 or NP_217483.
- 2 5aop c 5-Amino-4-oxopentanoate => h c H+ + ppbng c Porphobilinogen + 2 h2o c H2O H2O in the cytosol. 2.05aop c→h c+2.0h2o c+ppbng c (EC 4.2.1.24), encoded by NP_215527.
- 2 h c H+ + 2 o2s c Superoxide anion => h2o2 c Hydrogen peroxide + o2 c O2 O2 in the cytosol. 2.0h c+2.0o2s c⇌h2o2 c+o2 c (EC 1.15.1.1), encoded by NP_215485. Closed in the default model.
- 2 h2o2 c Hydrogen peroxide => 2 h2o c H2O H2O + o2 c O2 O2 in the cytosol. 2.0h2o2 c→2.0h2o c+o2 c (EC 1.11.1.6, 1.11.1.21), encoded by NP_216470.
- h c H+ + nadh c Nicotinamide adenine dinucleotide - reduced + t3c5ddeceACP c Trans-3-cis-5-dodecenoyl-[acyl-carrier protein] => nad c Nicotinamide adenine dinucleotide + cddec5eACP c Cis-dodec-5-enoyl-[acyl-carrier protein] (n-C12:1) in the cytosol. h c+nadh c+t3c5ddeceACP c→cddec5eACP c+nad c (EC 1.3.1.9), encoded by YP_177674.
- mlthf c 5,10-Methylenetetrahydrofolate + nad c Nicotinamide adenine dinucleotide => nadh c Nicotinamide adenine dinucleotide - reduced + methf c 5,10-Methenyltetrahydrofolate in the cytosol. mlthf c+nad c→methf c+nadh c (EC 1.5.1.15), encoded by NP_215840 or NP_215948 or NP_217890 or NP_217309 or NP_216789.
- h c H+ + nadh c Nicotinamide adenine dinucleotide - reduced + toct2eACP c Trans-Oct-2-enoyl-[acyl-carrier protein] => ocACP c Octanoyl-ACP (n-C8:0ACP) + nad c Nicotinamide adenine dinucleotide in the cytosol. h c+nadh c+toct2eACP c→nad c+ocACP c, encoded by YP_177674.
- 3c2hmp c 3-Carboxy-2-hydroxy-4-methylpentanoate + nad c Nicotinamide adenine dinucleotide => h c H+ + nadh c Nicotinamide adenine dinucleotide - reduced + 3c4mop c 3-Carboxy-4-methyl-2-oxopentanoate in the cytosol. 3c2hmp c+nad c→3c4mop c+h c+nadh c (EC 1.1.1.85), encoded by NP_217139.
- h c H+ + nadph c Nicotinamide adenine dinucleotide phosphate - reduced + ogmeACP c 3-Oxo-glutaryl-[acyl-carrier protein] methyl ester => nadp c Nicotinamide adenine dinucleotide phosphate + hgmeACP c 3-Hydroxyglutaryl-[acyl-carrier protein] methyl ester in the cytosol. h c+nadph c+ogmeACP c→hgmeACP c+nadp c, encoded by NP_216962 or NP_216660 or NP_215679 or YP_177665 or NP_216535 or NP_216808 or NP_218440 or NP_217818 or NP_217097 or NP_218265 or YP_177938 or NP_217226 or NP_215599 or NP_215662 or NP_215938 or NP_215455 or NP_215955 or NP_218041.
- nadp c Nicotinamide adenine dinucleotide phosphate + g6p c D-Glucose 6-phosphate <=> h c H+ + nadph c Nicotinamide adenine dinucleotide phosphate - reduced + 6pgl c 6-phospho-D-glucono-1,5-lactone in the cytosol. g6p c+nadp c⇌6pgl c+h c+nadph c (EC 1.1.1.363, 1.1.1.49), encoded by NP_217561 or NP_215873.
- 6pgl c 6-phospho-D-glucono-1,5-lactone + h2o c H2O H2O => h c H+ + 6pgc c 6-Phospho-D-gluconate in the cytosol. 6pgl c+h2o c→6pgc c+h c (EC 3.1.1.31), encoded by NP_215547.
- nadp c Nicotinamide adenine dinucleotide phosphate + 6pgc c 6-Phospho-D-gluconate => nadph c Nicotinamide adenine dinucleotide phosphate - reduced + co2 c CO2 CO2 + ru5p D c D-Ribulose 5-phosphate in the cytosol. 6pgc c+nadp c→co2 c+nadph c+ru5p D c (EC 1.1.1.44, 1.1.1.351), encoded by NP_218114 or NP_217159.
- h c H+ + nadph c Nicotinamide adenine dinucleotide phosphate - reduced + pchlld exc c Excited protochlorophyllide => nadp c Nicotinamide adenine dinucleotide phosphate + chlld c Chlorophyllide a in the cytosol. h c+nadph c+pchlld exc c→nadp c+chlld c, encoded by YP_177894 or NP_216653 or NP_215362 or NP_217870.
- actACP c Acetoacetyl-ACP + h c H+ + nadph c Nicotinamide adenine dinucleotide phosphate - reduced <=> nadp c Nicotinamide adenine dinucleotide phosphate + 3haACP c (3R)-3-Hydroxyacyl-[acyl-carrier protein] in the cytosol. actACP c+h c+nadph c⇌3haACP c+nadp c (EC 1.1.1.100), encoded by NP_216962 or NP_216660 or NP_215679 or YP_177665 or NP_216535 or NP_216808 or NP_218440 or NP_217097 or NP_218265 or YP_177938 or NP_217226 or NP_215599 or NP_215662 or NP_215938 or NP_215955 or NP_218041.
- h c H+ + nadph c Nicotinamide adenine dinucleotide phosphate - reduced + 3ooctdACP c 3-Oxooctadecanoyl-[acyl-carrier protein] <=> 3hoctaACP c (R)-3-Hydroxyoctadecanoyl-[acyl-carrier protein] + nadp c Nicotinamide adenine dinucleotide phosphate in the cytosol. 3ooctdACP c+h c+nadph c⇌3hoctaACP c+nadp c (EC 1.1.1.100), encoded by NP_216962 or NP_216407 or NP_215840 or NP_216660 or NP_217890 or NP_215679 or YP_177665 or NP_216535 or NP_216808 or NP_218440 or NP_217818 or NP_217097 or NP_218265 or YP_177938 or NP_217226 or NP_215948 or NP_215599 or NP_215662 or NP_217309 or NP_215938 or NP_216789 or NP_215455 or NP_215955 or NP_218041.
- nadp c Nicotinamide adenine dinucleotide phosphate + g6p B c Beta D glucose 6 phosphate C6H11O9P => h c H+ + nadph c Nicotinamide adenine dinucleotide phosphate - reduced + 6pgl c 6-phospho-D-glucono-1,5-lactone in the cytosol. nadp c+g6p B c→6pgl c+h c+nadph c (EC 1.1.1.363, 1.1.1.49), encoded by NP_217561 or NP_215873.
- mpt c Molybdopterin + h c H+ + atp c ATP C10H12N5O13P3 => mptamp c Adenylated molybdopterin + ppi c Diphosphate in the cytosol. atp c+h c+mpt c→mptamp c+ppi c (EC 2.7.7.75), encoded by YP_004837057.
- mptamp c Adenylated molybdopterin + moco c Molybdenum cofactor => amp c AMP C10H12N5O7P + cu2 c Copper + bmoco c Bis-molybdenum cofactor in the cytosol. moco c+mptamp c→amp c+bmoco c+cu2 c, encoded by NP_218166 or NP_215993.
- mptamp c Adenylated molybdopterin + 2 h c H+ + mobd c Molybdate => amp c AMP C10H12N5O7P + moco c Molybdenum cofactor + cu2 c Copper + h2o c H2O H2O in the cytosol. 2.0h c+mobd c+mptamp c→amp c+cu2 c+h2o c+moco c, encoded by NP_218166 or NP_215993.
- mptamp c Adenylated molybdopterin + wco c Tungsten binding cofactor => amp c AMP C10H12N5O7P + cu2 c Copper + bwco c Tungsten bispterin cofactor in the cytosol. mptamp c+wco c→amp c+bwco c+cu2 c, encoded by NP_218166 or NP_215993.
- mptamp c Adenylated molybdopterin + 2 h c H+ + tungs c Tungstate => amp c AMP C10H12N5O7P + cu2 c Copper + wco c Tungsten binding cofactor + h2o c H2O H2O in the cytosol. 2.0h c+mptamp c+tungs c→amp c+cu2 c+h2o c+wco c, encoded by NP_218166 or NP_215993.
- ocACP c Octanoyl-ACP (n-C8:0ACP) + h c H+ + malACP c Malonyl-[acyl-carrier protein] => co2 c CO2 CO2 + ACP c Acyl carrier protein + 3odecACP c 3-Oxodecanoyl-[acyl-carrier protein] in the cytosol. h c+malACP c+ocACP c→3odecACP c+ACP c+co2 c (EC 2.3.1.86), encoded by NP_216382 or NP_216329 or NP_215660 or NP_215921 or NP_217588 or NP_214926.
- h c H+ + nadph c Nicotinamide adenine dinucleotide phosphate - reduced + 3odecACP c 3-Oxodecanoyl-[acyl-carrier protein] <=> nadp c Nicotinamide adenine dinucleotide phosphate + 3hdecACP c (R)-3-Hydroxydecanoyl-[acyl-carrier protein] in the cytosol. 3odecACP c+h c+nadph c⇌3hdecACP c+nadp c (EC 1.1.1.100, 2.3.1.86, 2.3.1.85), encoded by NP_216962 or NP_216407 or NP_215840 or NP_216660 or NP_217890 or NP_215679 or YP_177665 or NP_216535 or NP_216808 or NP_218440 or NP_217818 or NP_217097 or NP_218265 or YP_177938 or NP_217226 or NP_215948 or NP_215599 or NP_215662 or NP_217309 or NP_215938 or NP_216789 or NP_215455 or NP_215955 or NP_218041.
- gcald c Glycolaldehyde + nadp c Nicotinamide adenine dinucleotide phosphate + h2o c H2O H2O => 2 h c H+ + nadph c Nicotinamide adenine dinucleotide phosphate - reduced + glyclt c Glycolate C2H3O3 in the cytosol. gcald c+h2o c+nadp c→glyclt c+2.0h c+nadph c, encoded by NP_217554 or NP_218275 or NP_217896 or YP_177667.
- glyclt c Glycolate C2H3O3 + o2 c O2 O2 => h2o2 c Hydrogen peroxide + glx c Glyoxylate in the cytosol. glyclt c+o2 c→glx c+h2o2 c (EC 1.1.3.15), encoded by NP_217258 or YP_007411091.
- h c H+ + nadh c Nicotinamide adenine dinucleotide - reduced + glx c Glyoxylate => nad c Nicotinamide adenine dinucleotide + glyclt c Glycolate C2H3O3 in the cytosol. glx c+h c+nadh c→glyclt c+nad c (EC 1.1.1.79, 1.1.1.29, 1.1.1.26), encoded by NP_217258 or YP_007411091.
- gly c Glycine + nad c Nicotinamide adenine dinucleotide + thf c 5,6,7,8-Tetrahydrofolate => nadh c Nicotinamide adenine dinucleotide - reduced + co2 c CO2 CO2 + mlthf c 5,10-Methylenetetrahydrofolate + nh4 c Ammonium in the cytosol. gly c+nad c+thf c→co2 c+mlthf c+nadh c+nh4 c (EC 1.8.1.4, 1.4.4.2, 2.1.2.10), encoded by NP_215518 and YP_007411507 and NP_217662.
- 3mob c 3-Methyl-2-oxobutanoate + mlthf c 5,10-Methylenetetrahydrofolate + h2o c H2O H2O => thf c 5,6,7,8-Tetrahydrofolate + 2dhp c 2-Dehydropantoate in the cytosol. 3mob c+h2o c+mlthf c→2dhp c+thf c (EC 2.1.2.11), encoded by YP_009030041.
- h c H+ + nadph c Nicotinamide adenine dinucleotide phosphate - reduced + 2dhp c 2-Dehydropantoate => nadp c Nicotinamide adenine dinucleotide phosphate + pant R c (R)-Pantoate in the cytosol. 2dhp c+h c+nadph c→nadp c+pant R c (EC 1.1.1.169), encoded by NP_216130.
- h c H+ + nadph c Nicotinamide adenine dinucleotide phosphate - reduced + 2h3oppan c 2-Hydroxy-3-oxopropanoate <=> glyc R c (R)-Glycerate + nadp c Nicotinamide adenine dinucleotide phosphate in the cytosol. 2h3oppan c+h c+nadph c⇌glyc R c+nadp c, encoded by NP_217788.
- glyald c D-Glyceraldehyde + nad c Nicotinamide adenine dinucleotide + h2o c H2O H2O <=> 2 h c H+ + nadh c Nicotinamide adenine dinucleotide - reduced + glyc R c (R)-Glycerate in the cytosol. glyald c+h2o c+nad c⇌glyc R c+2.0h c+nadh c (EC 1.2.1.3), encoded by NP_217947 or YP_177979 or NP_217554 or NP_218275 or NP_217896 or YP_177667.
- h c H+ + ggdp c Geranylgeranyl diphosphate C20H33O7P2 + 5 ipdp c Isopentenyl diphosphate => npdp c All-trans-Nonaprenyl diphosphate + 5 ppi c Diphosphate in the cytosol. h c+5.0ipdp c+ggdp c→5.0ppi c+npdp c, encoded by NP_214847 or NP_215341.
- h c H+ + ps120 c Phosphatidylserine (didodecanoyl, n-C12:0) => co2 c CO2 CO2 + pe120 c Phosphatidylethanolamine (didodecanoyl, n-C12:0) in the cytosol. h c+ps120 c→co2 c+pe120 c (EC 4.1.1.65), encoded by YP_177922.
- h c H+ + pep c Phosphoenolpyruvate + udp c UDP C9H11N2O12P2 => utp c UTP C9H11N2O15P3 + pyr c Pyruvate in the cytosol. h c+pep c+udp c→pyr c+utp c (EC 2.7.1.40), encoded by NP_216237.
- nad c Nicotinamide adenine dinucleotide + lac D c D-Lactate <=> h c H+ + nadh c Nicotinamide adenine dinucleotide - reduced + pyr c Pyruvate in the cytosol. lac D c+nad c⇌h c+nadh c+pyr c (EC 1.1.1.28), encoded by NP_216922.
- h c H+ + ps161 c Phosphatidylserine (dihexadec-9-enoyl, n-C16:1) => co2 c CO2 CO2 + pe161 c Phosphatidylethanolamine (dihexadec-9enoyl, n-C16:1) in the cytosol. h c+ps161 c→co2 c+pe161 c (EC 4.1.1.65), encoded by YP_177922.
- h c H+ + nadph c Nicotinamide adenine dinucleotide phosphate - reduced + tmrs2eACP c Trans-Tetradec-2-enoyl-[acyl-carrier protein] => nadp c Nicotinamide adenine dinucleotide phosphate + myrsACP c Myristoyl-ACP (n-C14:0ACP) in the cytosol. h c+nadph c+tmrs2eACP c→myrsACP c+nadp c (EC 2.3.1.86), encoded by YP_177674.
- h c H+ + malACP c Malonyl-[acyl-carrier protein] + myrsACP c Myristoyl-ACP (n-C14:0ACP) => co2 c CO2 CO2 + 3opalmACP c 3-Oxohexadecanoyl-[acyl-carrier protein] + ACP c Acyl carrier protein in the cytosol. h c+malACP c+myrsACP c→3opalmACP c+ACP c+co2 c (EC 2.3.1.86), encoded by NP_216382 or NP_216329 or NP_215660 or NP_215921 or NP_217588 or NP_214926.
- h c H+ + nadph c Nicotinamide adenine dinucleotide phosphate - reduced + 3opalmACP c 3-Oxohexadecanoyl-[acyl-carrier protein] <=> 3hpalmACP c R-3-hydroxypalmitoyl-[acyl-carrier protein] + nadp c Nicotinamide adenine dinucleotide phosphate in the cytosol. 3opalmACP c+h c+nadph c⇌3hpalmACP c+nadp c (EC 1.1.1.100, 2.3.1.86, 2.3.1.85), encoded by NP_216962 or NP_216407 or NP_215840 or NP_216660 or NP_217890 or NP_215679 or YP_177665 or NP_216535 or NP_216808 or NP_218440 or NP_217818 or NP_217097 or NP_218265 or YP_177938 or NP_217226 or NP_215948 or NP_215599 or NP_215662 or NP_217309 or NP_215938 or NP_216789 or NP_215455 or NP_215955 or NP_218041.
- pi c Phosphate + nadp c Nicotinamide adenine dinucleotide phosphate + aspsa c L-Aspartate 4-semialdehyde <=> 4pasp c 4-Phospho-L-aspartate + h c H+ + nadph c Nicotinamide adenine dinucleotide phosphate - reduced in the cytosol. aspsa c+nadp c+pi c⇌4pasp c+h c+nadph c (EC 1.2.1.11), encoded by NP_217476.
- asp L c L-Aspartate + atp c ATP C10H12N5O13P3 <=> 4pasp c 4-Phospho-L-aspartate + adp c ADP C10H12N5O10P2 in the cytosol. asp L c+atp c⇌4pasp c+adp c (EC 2.7.2.4), encoded by NP_216740.
- h c H+ + nadph c Nicotinamide adenine dinucleotide phosphate - reduced + dtdprham c DTDP-4-dehydro-beta-L-rhamnose => nadp c Nicotinamide adenine dinucleotide phosphate + dtdprmn c DTDP-L-rhamnose in the cytosol. h c+nadph c+dtdprham c→dtdprmn c+nadp c, encoded by NP_217749.
- nadph c Nicotinamide adenine dinucleotide phosphate - reduced + hg2 c Mercury charged 2 Hg <=> h c H+ + nadp c Nicotinamide adenine dinucleotide phosphate + hg0 c Mercury (uncharged) in the cytosol. hg2 c+nadph c⇌h c+nadp c+hg0 c, encoded by NP_214563 or NP_216830 or NP_217324 or NP_215383 or NP_216337.
- h c H+ + malACP c Malonyl-[acyl-carrier protein] + gmeACP c Glutaryl-[acyl-carrier protein] methyl ester => co2 c CO2 CO2 + ACP c Acyl carrier protein + opmeACP c 3-Oxo-pimeloyl-[acyl-carrier protein] methyl ester in the cytosol. gmeACP c+h c+malACP c→ACP c+co2 c+opmeACP c, encoded by NP_216382 or NP_216329 or NP_215660 or NP_215921 or NP_217588.
- h c H+ + nadph c Nicotinamide adenine dinucleotide phosphate - reduced + opmeACP c 3-Oxo-pimeloyl-[acyl-carrier protein] methyl ester => nadp c Nicotinamide adenine dinucleotide phosphate + hpmeACP c 3-Hydroxypimeloyl-[acyl-carrier protein] methyl ester in the cytosol. h c+nadph c+opmeACP c→hpmeACP c+nadp c, encoded by NP_216962 or NP_216660 or NP_215679 or YP_177665 or NP_216535 or NP_216808 or NP_218440 or NP_217818 or NP_217097 or NP_218265 or YP_177938 or NP_217226 or NP_215599 or NP_215662 or NP_215938 or NP_215455 or NP_215955 or NP_218041.
- 2 h c H+ + nadph c Nicotinamide adenine dinucleotide phosphate - reduced + 1p3h5c c L 1 Pyrroline 3 hydroxy 5 carboxylate C5H6NO3 <=> 4hpro LT c Trans 4 Hydroxy L proline C5H9NO3 + nadp c Nicotinamide adenine dinucleotide phosphate in the cytosol. 2.0h c+nadph c+1p3h5c c⇌nadp c+4hpro LT c (EC 1.5.1.2, 1.5.1.12), encoded by NP_216128.
- h c H+ + nadph c Nicotinamide adenine dinucleotide phosphate - reduced + aacoa c Acetoacetyl-CoA <=> 3hbcoa R c (R)-3-Hydroxybutyryl-CoA + nadp c Nicotinamide adenine dinucleotide phosphate in the cytosol. aacoa c+h c+nadph c⇌nadp c+3hbcoa R c (EC 1.1.1.36), encoded by NP_218265 or NP_216962 or NP_216660 or NP_217226 or NP_215662 or NP_218440 or NP_217818 or NP_215455 or NP_217097 or NP_218041.
- h c H+ + nadph c Nicotinamide adenine dinucleotide phosphate - reduced + 3omrsACP c 3-Oxotetradecanoyl-[acyl-carrier protein] <=> nadp c Nicotinamide adenine dinucleotide phosphate + 3hmrsACP c (R)-3-Hydroxytetradecanoyl-[acyl-carrier protein] in the cytosol. 3omrsACP c+h c+nadph c⇌3hmrsACP c+nadp c (EC 1.1.1.100, 2.3.1.86, 2.3.1.85), encoded by NP_216962 or NP_216407 or NP_215840 or NP_216660 or NP_217890 or NP_215679 or YP_177665 or NP_216535 or NP_216808 or NP_218440 or NP_217818 or NP_217097 or NP_218265 or YP_177938 or NP_217226 or NP_215948 or NP_215599 or NP_215662 or NP_217309 or NP_215938 or NP_216789 or NP_215455 or NP_215955 or NP_218041.
- h c H+ + nadph c Nicotinamide adenine dinucleotide phosphate - reduced + glyald c D-Glyceraldehyde <=> glyc c Glycerol + nadp c Nicotinamide adenine dinucleotide phosphate in the cytosol. glyald c+h c+nadph c⇌glyc c+nadp c (EC 1.1.1.72, 1.1.1.2, 1.1.1.21, 1.1.1.372), encoded by YP_177873.
- glyc c Glycerol + atp c ATP C10H12N5O13P3 => adp c ADP C10H12N5O10P2 + h c H+ + glyc3p c Glycerol 3-phosphate in the cytosol. atp c+glyc c→adp c+glyc3p c+h c (EC 2.7.1.30), encoded by NP_217343.
- glyc3p c Glycerol 3-phosphate + cdpdddecg c CDP-1,2-didodecanoylglycerol => h c H+ + cmp c CMP C9H12N3O8P + pgp120 c Phosphatidylglycerophosphate (didodecanoyl, n-C12:0) in the cytosol. cdpdddecg c+glyc3p c→cmp c+h c+pgp120 c (EC 2.7.8.5), encoded by NP_216779.
- cmp c CMP C9H12N3O8P + atp c ATP C10H12N5O13P3 <=> adp c ADP C10H12N5O10P2 + cdp c CDP C9H12N3O11P2 in the cytosol. atp c+cmp c⇌adp c+cdp c (EC 2.7.4.25, 2.7.4.14), encoded by NP_216537.
- cdp c CDP C9H12N3O11P2 + trdrd c Reduced thioredoxin => dcdp c DCDP C9H12N3O10P2 + trdox c Oxidized thioredoxin + h2o c H2O H2O in the cytosol. cdp c+trdrd c→dcdp c+h2o c+trdox c (EC 1.17.4.1), encoded by YP_177833.
- dcmp c DCMP C9H12N3O7P + atp c ATP C10H12N5O13P3 <=> adp c ADP C10H12N5O10P2 + dcdp c DCDP C9H12N3O10P2 in the cytosol. atp c+dcmp c⇌adp c+dcdp c (EC 2.7.4.25, 2.7.4.14, 2.7.4.13), encoded by NP_216537.
- dcdp c DCDP C9H12N3O10P2 + atp c ATP C10H12N5O13P3 <=> adp c ADP C10H12N5O10P2 + dctp c DCTP C9H12N3O13P3 in the cytosol. atp c+dcdp c⇌adp c+dctp c (EC 2.7.4.6), encoded by NP_215477.
- h c H+ + dctp c DCTP C9H12N3O13P3 + h2o c H2O H2O => dutp c DUTP C9H11N2O14P3 + nh4 c Ammonium in the cytosol. dctp c+h c+h2o c→dutp c+nh4 c (EC 3.5.4.13), encoded by NP_216355.
- dudp c DUDP C9H11N2O11P2 + atp c ATP C10H12N5O13P3 <=> adp c ADP C10H12N5O10P2 + dutp c DUTP C9H11N2O14P3 in the cytosol. atp c+dudp c⇌adp c+dutp c (EC 2.7.4.6), encoded by NP_215477.
- dutp c DUTP C9H11N2O14P3 + h2o c H2O H2O => h c H+ + dump c DUMP C9H11N2O8P + ppi c Diphosphate in the cytosol. dutp c+h2o c→dump c+h c+ppi c (EC 3.6.1.9, 3.6.1.23), encoded by NP_214550.
- h c H+ + nadph c Nicotinamide adenine dinucleotide phosphate - reduced + t3c9palmeACP c Trans-3-cis-9-palmitoleoyl-[acyl-carrier protein] => hdeACP c Cis-hexadec-9-enoyl-[acyl-carrier protein] (n-C16:1) + nadp c Nicotinamide adenine dinucleotide phosphate in the cytosol. h c+nadph c+t3c9palmeACP c→hdeACP c+nadp c (EC 1.3.1.10), encoded by YP_177674.
- 3dhsk c 3-Dehydroshikimate + h c H+ + nadph c Nicotinamide adenine dinucleotide phosphate - reduced <=> nadp c Nicotinamide adenine dinucleotide phosphate + skm c Shikimate in the cytosol. 3dhsk c+h c+nadph c⇌nadp c+skm c (EC 1.1.1.282, 1.1.1.25), encoded by NP_215852.
- h c H+ + nadph c Nicotinamide adenine dinucleotide phosphate - reduced + dhf c 7,8-Dihydrofolate <=> nadp c Nicotinamide adenine dinucleotide phosphate + thf c 5,6,7,8-Tetrahydrofolate in the cytosol. dhf c+h c+nadph c⇌nadp c+thf c (EC 1.5.1.3), encoded by NP_216046 or NP_215370 or NP_216383.
- sucsal c Succinic semialdehyde + nadp c Nicotinamide adenine dinucleotide phosphate + h2o c H2O H2O => 2 h c H+ + nadph c Nicotinamide adenine dinucleotide phosphate - reduced + succ c Succinate in the cytosol. h2o c+nadp c+sucsal c→2.0h c+nadph c+succ c (EC 1.2.1.79, 1.2.1.16), encoded by NP_217224 or NP_217947 or YP_177979 or NP_217554 or NP_218275 or NP_217896 or YP_177667 or NP_216897 or NP_216437.
- h c H+ + nadh c Nicotinamide adenine dinucleotide - reduced + glyald c D-Glyceraldehyde <=> glyc c Glycerol + nad c Nicotinamide adenine dinucleotide in the cytosol. glyald c+h c+nadh c⇌glyc c+nad c (EC 1.1.1.72, 1.1.1.21), encoded by NP_218242 or NP_214773 or NP_214645 or NP_216900.
- acald c Acetaldehyde + nad c Nicotinamide adenine dinucleotide + h2o c H2O H2O => ac c Acetate + 2 h c H+ + nadh c Nicotinamide adenine dinucleotide - reduced in the cytosol. acald c+h2o c+nad c→ac c+2.0h c+nadh c (EC 1.2.1.5, 1.2.1.3), encoded by NP_217947 or NP_217224 or YP_177979 or NP_217554 or NP_218275 or NP_217896 or YP_177667.
- achms c O Acetyl L homoserine C6H11NO4 + h2s c Hydrogen sulfide <=> ac c Acetate + hcys L c L-Homocysteine in the cytosol. h2s c+achms c⇌ac c+hcys L c, encoded by NP_217866 or NP_217910 or NP_218225.
- ac c Acetate + atp c ATP C10H12N5O13P3 + coa c Coenzyme A => amp c AMP C10H12N5O7P + accoa c Acetyl-CoA + ppi c Diphosphate in the cytosol. ac c+atp c+coa c→accoa c+amp c+ppi c (EC 6.2.1.1), encoded by NP_214546 or NP_216312 or NP_214592 or NP_215259 or NP_218352 or NP_216662 or NP_218150.
- accoa c Acetyl-CoA + gam1p c D-Glucosamine 1-phosphate => h c H+ + acgam1p c N-Acetyl-D-glucosamine 1-phosphate + coa c Coenzyme A in the cytosol. accoa c+gam1p c→acgam1p c+coa c+h c (EC 2.3.1.4, 2.3.1.157), encoded by NP_216014.
- utp c UTP C9H11N2O15P3 + h c H+ + acgam1p c N-Acetyl-D-glucosamine 1-phosphate => uacgam c UDP-N-acetyl-D-glucosamine + ppi c Diphosphate in the cytosol. acgam1p c+h c+utp c→ppi c+uacgam c (EC 2.7.7.23), encoded by NP_216014.
- uacgam c UDP-N-acetyl-D-glucosamine + uagmda c Undecaprenyl-diphospho-N-acetylmuramoyl-L-alanyl-D-glutamyl-meso-2,6-diaminopimeloyl-D-alanyl-D-alanine => uaagmda c Undecaprenyl-diphospho-N-acetylmuramoyl-(N-acetylglucosamine)-L-ala-D-glu-meso-2,6-diaminopimeloyl-D-ala-D-ala + h c H+ + udp c UDP C9H11N2O12P2 in the cytosol. uacgam c+uagmda c→h c+uaagmda c+udp c (EC 2.4.1.227), encoded by NP_215953.
- 4hbald c 4-Hydroxybenzaldehyde + nad c Nicotinamide adenine dinucleotide + h2o c H2O H2O <=> 2 h c H+ + nadh c Nicotinamide adenine dinucleotide - reduced + 4hbz c 4-Hydroxybenzoate in the cytosol. h2o c+nad c+4hbald c⇌4hbz c+2.0h c+nadh c (EC 1.2.1.64, 1.2.1.28), encoded by NP_217224 or NP_217947 or YP_177979 or NP_214709 or NP_217554 or NP_218275 or NP_217896 or NP_216897 or NP_216437.
- 4hbz c 4-Hydroxybenzoate + atp c ATP C10H12N5O13P3 + coa c Coenzyme A => amp c AMP C10H12N5O7P + ppi c Diphosphate + 4hbzcoa c 4 hydroxybenoyl CoA C28H36N7O18P3S in the cytosol. 4hbz c+atp c+coa c→amp c+ppi c+4hbzcoa c (EC 6.2.1.27), encoded by NP_214546 or NP_215958 or NP_216312 or NP_216373 or NP_215025 or NP_216580 or NP_215259 or NP_214592 or NP_217791 or NP_218352 or NP_216662 or NP_218150.
- 6 h c H+ + fdxr 42 c Ferredoxin (reduced form 4:2) + 4hbzcoa c 4 hydroxybenoyl CoA C28H36N7O18P3S => fdxo 42 c Ferredoxin (oxidized form 4:2) + benzcoa c Benzoyl-CoA + h2o c H2O H2O in the cytosol. 6.0h c+4hbzcoa c+fdxr 42 c→h2o c+benzcoa c+fdxo 42 c, encoded by NP_216595 and NP_215469 and NP_218395.
- akg c 2-Oxoglutarate + h c H+ + nadh c Nicotinamide adenine dinucleotide - reduced + gln L c L-Glutamine => 2 glu L c L-Glutamate + nad c Nicotinamide adenine dinucleotide in the cytosol. akg c+gln L c+h c+nadh c→2.0glu L c+nad c (EC 1.4.1.14), encoded by NP_218344 and NP_214650.
- akg c 2-Oxoglutarate + cys L c L-Cysteine <=> glu L c L-Glutamate + mercppyr c Mercaptopyruvate in the cytosol. akg c+cys L c⇌glu L c+mercppyr c (EC 2.6.1.1, 2.6.1.3), encoded by NP_215795 or NP_216159 or NP_217059.
- akg c 2-Oxoglutarate + trp L c L-Tryptophan <=> indpyr c Indolepyruvate C11H8NO3 + glu L c L-Glutamate in the cytosol. akg c+trp L c⇌glu L c+indpyr c (EC 2.6.1.27), encoded by NP_216159.
- akg c 2-Oxoglutarate + tyr L c L-Tyrosine <=> glu L c L-Glutamate + 34hpp c 3-(4-Hydroxyphenyl)pyruvate in the cytosol. akg c+tyr L c⇌34hpp c+glu L c (EC 2.6.1.57, 2.6.1.5, 2.6.1.1, 2.6.1.9), encoded by NP_215795 or NP_217712 or NP_216159 or NP_217059 or NP_218184.
- akg c 2-Oxoglutarate + sl26da c N-Succinyl-LL-2,6-diaminoheptanedioate <=> glu L c L-Glutamate + sl2a6o c N-Succinyl-2-L-amino-6-oxoheptanedioate in the cytosol. akg c+sl26da c⇌glu L c+sl2a6o c (EC 2.6.1.17), encoded by NP_215795 or NP_216159 or NP_217059 or NP_218354.
- akg c 2-Oxoglutarate + val L c L-Valine <=> 3mob c 3-Methyl-2-oxobutanoate + glu L c L-Glutamate in the cytosol. akg c+val L c⇌3mob c+glu L c (EC 2.6.1.6, 2.6.1.42), encoded by NP_215451.
- 3mob c 3-Methyl-2-oxobutanoate + nad c Nicotinamide adenine dinucleotide + coa c Coenzyme A => nadh c Nicotinamide adenine dinucleotide - reduced + ibcoa c Isobutyryl-CoA + co2 c CO2 CO2 in the cytosol. 3mob c+coa c+nad c→co2 c+nadh c+ibcoa c (EC 1.2.1.25), encoded by NP_216805 and NP_217265 and NP_214648 and NP_214563 and NP_216830 and NP_217324 and NP_215383 and NP_216337.
- bzalc c Benzyl alcohol + nad c Nicotinamide adenine dinucleotide <=> h c H+ + nadh c Nicotinamide adenine dinucleotide - reduced + bzal c Benzaldehyde in the cytosol. nad c+bzalc c⇌h c+nadh c+bzal c (EC 1.1.1.1, 1.1.1.21, 1.1.1.90), encoded by NP_217764 or NP_215262.
- nad c Nicotinamide adenine dinucleotide + bzal c Benzaldehyde + h2o c H2O H2O <=> 2 h c H+ + nadh c Nicotinamide adenine dinucleotide - reduced + bz c Benzoate in the cytosol. h2o c+nad c+bzal c⇌2.0h c+nadh c+bz c (EC 1.2.1.29, 1.2.1.28), encoded by NP_217224 or NP_217947 or YP_177979 or NP_214709 or NP_217554 or NP_218275 or NP_217896 or NP_216897 or NP_216437.
- 4 h c H+ + bz c Benzoate + atp c ATP C10H12N5O13P3 + coa c Coenzyme A => amp c AMP C10H12N5O7P + ppi c Diphosphate + benzcoa c Benzoyl-CoA in the cytosol. atp c+coa c+4.0h c+bz c→amp c+ppi c+benzcoa c (EC 6.2.1.25), encoded by NP_214546 or NP_215958 or NP_216312 or NP_216373 or NP_215025 or NP_216580 or NP_215259 or NP_214592 or NP_217791 or NP_218352 or NP_216662 or NP_218150.
- h c H+ + nadph c Nicotinamide adenine dinucleotide phosphate - reduced + but2eACP c But-2-enoyl-[acyl-carrier protein] => nadp c Nicotinamide adenine dinucleotide phosphate + butACP c Butyryl-ACP (n-C4:0ACP) in the cytosol. but2eACP c+h c+nadph c→butACP c+nadp c (EC 2.3.1.86), encoded by YP_177674.
- etoh c Ethanol + nadp c Nicotinamide adenine dinucleotide phosphate <=> acald c Acetaldehyde + h c H+ + nadph c Nicotinamide adenine dinucleotide phosphate - reduced in the cytosol. etoh c+nadp c⇌acald c+h c+nadph c (EC 1.1.1.71, 1.1.1.1, 1.1.1.2, 1.1.1.21, 1.1.1.184), encoded by YP_177873.
- acald c Acetaldehyde + h c H+ + nadh c Nicotinamide adenine dinucleotide - reduced <=> etoh c Ethanol + nad c Nicotinamide adenine dinucleotide in the cytosol. acald c+h c+nadh c⇌etoh c+nad c (EC 1.1.1.71, 1.1.1.1), encoded by NP_218242 or NP_214773 or NP_214645 or NP_216900.
- dhlam_c_Dihydrolipoamide C8H17NOS2 + nad c Nicotinamide adenine dinucleotide => h c H+ + nadh c Nicotinamide adenine dinucleotide - reduced + lpam_c_Lipoamide C8H15NOS2 in the cytosol. nad c+dhlam c→h c+nadh c+lpam c (EC 1.8.1.4), encoded by NP_214563 or NP_216830 or NP_217324 or NP_215383 or NP_216337.
- 2cpr5p c 1-(2-Carboxyphenylamino)-1-deoxy-D-ribulose 5-phosphate + h c H+ => co2 c CO2 CO2 + 3ig3p c C'-(3-Indolyl)-glycerol 3-phosphate + h2o c H2O H2O in the cytosol. 2cpr5p c+h c→3ig3p c+co2 c+h2o c (EC 4.1.1.48), encoded by NP_216553.
- ser L c L-Serine + 3ig3p c C'-(3-Indolyl)-glycerol 3-phosphate => g3p c Glyceraldehyde 3-phosphate + trp L c L-Tryptophan + h2o c H2O H2O in the cytosol. 3ig3p c+ser L c→g3p c+h2o c+trp L c (EC 4.2.1.20), encoded by NP_214915 and NP_216762.
- xu5p D c D-Xylulose 5-phosphate + e4p c D-Erythrose 4-phosphate <=> g3p c Glyceraldehyde 3-phosphate + f6p c D-Fructose 6-phosphate in the cytosol. e4p c+xu5p D c⇌f6p c+g3p c (EC 2.2.1.1), encoded by NP_215129.
- g6p B c Beta D glucose 6 phosphate C6H11O9P <=> f6p c D-Fructose 6-phosphate in the cytosol. g6p B c⇌f6p c (EC 5.3.1.9), encoded by NP_216619.
- f6p c D-Fructose 6-phosphate + gln L c L-Glutamine => gam6p c D-Glucosamine 6-phosphate + glu L c L-Glutamate in the cytosol. f6p c+gln L c→gam6p c+glu L c (EC 2.6.1.16), encoded by NP_215213.
- gam1p c D-Glucosamine 1-phosphate <=> gam6p c D-Glucosamine 6-phosphate in the cytosol. gam1p c⇌gam6p c (EC 5.4.2.10), encoded by NP_215404 or NP_217356.
- glu L c L-Glutamate + atp c ATP C10H12N5O13P3 => adp c ADP C10H12N5O10P2 + glu5p c L-Glutamate 5-phosphate in the cytosol. atp c+glu L c→adp c+glu5p c (EC 2.7.2.11), encoded by NP_216395.
- glu5p c L-Glutamate 5-phosphate + h c H+ + nadph c Nicotinamide adenine dinucleotide phosphate - reduced => pi c Phosphate + nadp c Nicotinamide adenine dinucleotide phosphate + glu5sa c L-Glutamate 5-semialdehyde in the cytosol. glu5p c+h c+nadph c→glu5sa c+nadp c+pi c (EC 1.2.1.41), encoded by NP_217127.
- pre6b c Precorrin 6B + nadp c Nicotinamide adenine dinucleotide phosphate <=> 2 h c H+ + nadph c Nicotinamide adenine dinucleotide phosphate - reduced + pre6a c Precorrin 6A in the cytosol. nadp c+pre6b c⇌2.0h c+nadph c+pre6a c, encoded by NP_217658.
- gdpofuc c GDP-4-oxo-L-fucose + h c H+ + nadph c Nicotinamide adenine dinucleotide phosphate - reduced => nadp c Nicotinamide adenine dinucleotide phosphate + gdpfuc c GDP-L-fucose in the cytosol. gdpofuc c+h c+nadph c→gdpfuc c+nadp c (EC 1.1.1.271), encoded by YP_177870.